One subsystem of B_wexlerae (DriesClose/Validation-PaRMMoSaHN), a genome-scale metabolic model of an organism or community that the file does not name: 12 reactions and 1 gene.

1. L-cysteinylglycine dipeptidase, EC 3.4.13.18
   H2O + Cys-Gly → Glycine + L-Cysteine  (cytosol)
   Genes: KMAKEL_20690

2. Nalpha-(beta-alanyl)-L-histidine hydrolase, EC 3.4.13.18
   H2O + Carnosine ⇌ beta-Alanine + L-Histidine  (cytosol)
   Genes: KMAKEL_20690

3. alpha-Aminobutyryl histidine hydrolase, EC 3.4.13.18
   H2O + Homocarnosine ⇌ L-Histidine + GABA  (cytosol)
   Genes: KMAKEL_20690

4. L-alanyl-gamma-L-glutamate peptidase, EC 3.4.13.18
   H2O + L-alanine-L-glutamate ⇌ L-Glutamate + L-Alanine  (cytosol)
   Genes: KMAKEL_20690

5. aminopeptidase, EC 3.4.13.18
   H2O + ala-L-asp-L → L-Alanine + L-Aspartate  (cytosol)
   Genes: KMAKEL_20690

6. aminopeptidase, EC 3.4.13.18
   H2O + Gly-Met → L-Methionine + Glycine  (cytosol)
   Genes: KMAKEL_20690

7. aminopeptidase, EC 3.4.13.18
   H2O + gly-asp-L → L-Aspartate + Glycine  (cytosol)
   Genes: KMAKEL_20690

8. aminopeptidase, EC 3.4.13.18
   H2O + Ala-Gln → L-Glutamine + L-Alanine  (cytosol)
   Genes: KMAKEL_20690

9. aminopeptidase, EC 3.4.13.18
   H2O + L-alanylglycine → L-Alanine + Glycine  (cytosol)
   Genes: KMAKEL_20690

10. aminopeptidase, EC 3.4.13.18
   H2O + Ala-His → L-Alanine + L-Histidine  (cytosol)
   Genes: KMAKEL_20690

11. aminopeptidase, EC 3.4.13.18
   H2O + Ala-Leu → L-Alanine + L-Leucine  (cytosol)
   Genes: KMAKEL_20690

12. aminopeptidase, EC 3.4.13.18
   H2O + Gly-Gln → L-Glutamine + Glycine  (cytosol)
   Genes: KMAKEL_20690

Subsystem: glutathione degradation (DUG pathway-yeast)